A KEGG organism pathway
Organism: Kwoniella mangroviensis (Eukaryotes > Fungi > Basidiomycetes > Tremellomycetes)
The steps and any description are KEGG's general ones. This genome's genes are matched to them by orthology.

## Reaction sequence 1
1) Glycine => 5-Aminolevulinate. Succinyl-CoA + Glycine <=> 5-Aminolevulinate + CoA + CO2 (R00830, EC 2.3.1.37). Catalysed by 5-aminolevulinate synthase: I203_108421 (30165129).
2) 5-Aminolevulinate => Porphobilinogen. 2 5-Aminolevulinate <=> Porphobilinogen + 2 H2O (R00036, EC 4.2.1.24). Catalysed by porphobilinogen synthase: I203_103974 (30166092).
3) Porphobilinogen => Hydroxymethylbilane. 4 Porphobilinogen + H2O <=> Hydroxymethylbilane + 4 Ammonia (R00084, EC 2.5.1.61). Catalysed by hydroxymethylbilane synthase: I203_106590 (30166726).
4) Hydroxymethylbilane => Uroporphyrinogen III. Hydroxymethylbilane <=> Uroporphyrinogen III + H2O (R03165, EC 4.2.1.75). Catalysed by uroporphyrinogen-III synthase: I203_105771 (30161396).
5) Uroporphyrinogen III => Coproporphyrinogen III. Uroporphyrinogen III <=> Coproporphyrinogen III + 4 CO2 (R03197, EC 4.1.1.37). Catalysed by uroporphyrinogen decarboxylase: I203_107866 (30167986).
6) Coproporphyrinogen III => Protoporphyrinogen IX. Coproporphyrinogen III + Oxygen <=> Protoporphyrinogen IX + 2 CO2 + 2 H2O (R03220, EC 1.3.3.3). Catalysed by coproporphyrinogen III oxidase: I203_102975 (30163766).
7) Protoporphyrinogen IX => Protoporphyrin. Protoporphyrinogen IX + 3 Oxygen <=> Protoporphyrin + 3 Hydrogen peroxide (R03222, EC 1.3.3.4). Catalysed by protoporphyrinogen/coproporphyrinogen III oxidase: I203_103141 (30167299).
8) Protoporphyrin => Heme. Protoporphyrin + Fe2+ <=> Heme + 2 H+ (R00310, EC 4.98.1.1). Catalysed by protoporphyrin/coproporphyrin ferrochelatase: I203_100167 (30167885).

## Reaction sequence 2 (genes listed for only part of it)
1) 4-Hydroxybenzoate + all-trans-Polyprenyl diphosphate => 4-Hydroxy-3-polyprenylbenzoate. all-trans-Polyprenyl diphosphate + 4-Hydroxybenzoate <=> 4-Hydroxy-3-polyprenylbenzoate + Diphosphate (R05000, EC 2.5.1.39). Catalysed by 4-hydroxybenzoate polyprenyltransferase: I203_101161 (30162608).
2) 4-Hydroxy-3-polyprenylbenzoate => 3,4-Dihydroxy-5-polyprenylbenzoate. 4-Hydroxy-3-polyprenylbenzoate + 2 Reduced [2Fe-2S] ferredoxin + Oxygen + 2 H+ <=> 3,4-Dihydroxy-5-polyprenylbenzoate + 2 Oxidized [2Fe-2S] ferredoxin + H2O (R08770, EC 1.14.15.45). Catalysed by 4-hydroxy-3-polyprenylbenzoate 5-hydroxylase / 2-methoxy-6-polyprenylphenol 4-hydroxylase: I203_103486 (30166002).
3) 3,4-Dihydroxy-5-polyprenylbenzoate => 3-Methoxy-4-hydroxy-5-polyprenylbenzoate. 3,4-Dihydroxy-5-polyprenylbenzoate + S-Adenosyl-L-methionine <=> 3-Methoxy-4-hydroxy-5-polyprenylbenzoate + S-Adenosyl-L-homocysteine (R08771, EC 2.1.1.114). Catalysed by polyprenyldihydroxybenzoate methyltransferase / 3-demethylubiquinol 3-O-methyltransferase: I203_107439 (30162005).
4) 3-Methoxy-4-hydroxy-5-polyprenylbenzoate => 2-Polyprenyl-6-methoxyphenol. 3-Methoxy-4-hydroxy-5-polyprenylbenzoate <=> 2-Polyprenyl-6-methoxyphenol + CO2 (R08772, EC 4.1.1.130). Catalysed by 4-hydroxy-3-methoxy-5-polyprenylbenzoate decarboxylase: I203_105823 (30161447).
5) 2-Polyprenyl-6-methoxyphenol => 2-Methoxy-6-all-trans-polyprenyl-1,4-benzoquinol. 2-Polyprenyl-6-methoxyphenol + 2 Reduced [2Fe-2S] ferredoxin + Oxygen + 2 H+ <=> 2-Methoxy-6-all-trans-polyprenyl-1,4-benzoquinol + 2 Oxidized [2Fe-2S] ferredoxin + H2O (R13426, EC 1.14.15.46). Catalysed by 4-hydroxy-3-polyprenylbenzoate 5-hydroxylase / 2-methoxy-6-polyprenylphenol 4-hydroxylase: I203_103486.
6) 2-Methoxy-6-all-trans-polyprenyl-1,4-benzoquinol => 5-Methoxy-2-methyl-3-(all-trans-polyprenyl)benzene-1,4-diol. S-Adenosyl-L-methionine + 2-Methoxy-6-all-trans-polyprenyl-1,4-benzoquinol <=> S-Adenosyl-L-homocysteine + 5-Methoxy-2-methyl-3-(all-trans-polyprenyl)benzene-1,4-diol (R09737, EC 2.1.1.201). Catalysed by 2-methoxy-6-polyprenyl-1,4-benzoquinol methylase: I203_104286 (30160582).
7) 5-Methoxy-2-methyl-3-(all-trans-polyprenyl)benzene-1,4-diol => 2-Polyprenyl-3-methyl-6-methoxy-1,4-benzoquinone. Reaction R13456. No gene is listed for this step.
8) 2-Polyprenyl-3-methyl-6-methoxy-1,4-benzoquinone => 2-Polyprenyl-3-methyl-5-hydroxy-6-methoxy-1,4-benzoquinone. 2-Polyprenyl-3-methyl-6-methoxy-1,4-benzoquinone + NADH + Oxygen <=> 2-Polyprenyl-3-methyl-5-hydroxy-6-methoxy-1,4-benzoquinone + NAD+ + H2O (R13408, EC 1.14.13.253). Catalysed by 3-demethoxyubiquinone 3-hydroxylase (NADH): I203_107461 (30162027).
9) 2-Polyprenyl-3-methyl-5-hydroxy-6-methoxy-1,4-benzoquinone => Ubiquinone. 2-Polyprenyl-3-methyl-5-hydroxy-6-methoxy-1,4-benzoquinone + S-Adenosyl-L-methionine <=> Ubiquinone + S-Adenosyl-L-homocysteine (R08781, EC 2.1.1.64). Catalysed by polyprenyldihydroxybenzoate methyltransferase / 3-demethylubiquinol 3-O-methyltransferase: I203_107439.

## Reaction sequence 3
1) L-Glutamine => Carbamoyl phosphate. 2 ATP + L-Glutamine + HCO3- + H2O <=> 2 ADP + Orthophosphate + L-Glutamate + Carbamoyl phosphate (R00575, EC 6.3.5.5). Catalysed by carbamoyl-phosphate synthase large subunit: I203_106756 (30167656); carbamoyl-phosphate synthase small subunit: I203_107474 (30162040); carbamoyl-phosphate synthase / aspartate carbamoyltransferase: I203_104642 (30160224).
2) Carbamoyl phosphate => N-Carbamoyl-L-aspartate. Carbamoyl phosphate + L-Aspartate <=> Orthophosphate + N-Carbamoyl-L-aspartate (R01397, EC 2.1.3.2). Catalysed by carbamoyl-phosphate synthase / aspartate carbamoyltransferase: I203_104642.
3) N-Carbamoyl-L-aspartate => (S)-Dihydroorotate. (S)-Dihydroorotate + H2O <=> N-Carbamoyl-L-aspartate (R01993, EC 3.5.2.3). Catalysed by dihydroorotase: I203_100777 (30166503).
4) (S)-Dihydroorotate => Orotate. (S)-Dihydroorotate + Quinone <=> Orotate + Hydroquinone (R01868, EC 1.3.5.2). Catalysed by dihydroorotate dehydrogenase: I203_106371 (30167461).
5) Orotate + 5-Phospho-alpha-D-ribose 1-diphosphate => Orotidine 5'-phosphate. Orotidine 5'-phosphate + Diphosphate <=> Orotate + 5-Phospho-alpha-D-ribose 1-diphosphate (R01870, EC 2.4.2.10). Catalysed by orotate phosphoribosyltransferase: I203_103137 (30167303).
6) Orotidine 5'-phosphate => UMP. Orotidine 5'-phosphate <=> UMP + CO2 (R00965, EC 4.1.1.23). Catalysed by orotidine-5'-phosphate decarboxylase: I203_102622 (30163417).

## Reaction sequence 4
1) IMP => N6-(1,2-Dicarboxyethyl)-AMP. GTP + IMP + L-Aspartate <=> GDP + Orthophosphate + N6-(1,2-Dicarboxyethyl)-AMP (R01135, EC 6.3.4.4). Catalysed by adenylosuccinate synthase: I203_106450 (30167538).
2) N6-(1,2-Dicarboxyethyl)-AMP => AMP. N6-(1,2-Dicarboxyethyl)-AMP <=> Fumarate + AMP (R01083, EC 4.3.2.2). Catalysed by adenylosuccinate lyase: I203_102478 (30166408).
3) AMP => ADP. ATP + AMP <=> 2 ADP (R00127, EC 2.7.4.3). Catalysed by adenylate kinase: I203_105815 (30161440); adenylate kinase: I203_101109 (30162556). Alternatively: Nucleoside triphosphate + AMP <=> NDP + ADP (R00333, EC 2.7.4.10). Catalysed by nucleoside-triphosphate--adenylate kinase: I203_107398 (30161963).
4) ADP => ATP. ATP + NDP <=> ADP + Nucleoside triphosphate (R00331, EC 2.7.4.6). Catalysed by nucleoside-diphosphate kinase: I203_107305 (30161863), I203_102562 (30163360).

## Reaction sequence 5
1) UMP <=> UDP. ATP + UMP <=> ADP + UDP (R00158, EC 2.7.4.14). Catalysed by UMP-CMP kinase: I203_100099 (30167752).
2) UDP <=> UTP. ATP + UDP <=> ADP + UTP (R00156, EC 2.7.4.6). Catalysed by nucleoside-diphosphate kinase: I203_107305, I203_102562.
3) UTP => CTP. ATP + UTP + Ammonia <=> ADP + Orthophosphate + CTP (R00571, EC 6.3.4.2). Catalysed by CTP synthase: I203_101817 (30167197). Alternatively: ATP + UTP + L-Glutamine + H2O <=> ADP + Orthophosphate + CTP + L-Glutamate (R00573, EC 6.3.4.2). Catalysed by CTP synthase: I203_101817.
4) CTP <=> CDP. ATP + CDP <=> ADP + CTP (R00570, EC 2.7.4.6). Catalysed by nucleoside-diphosphate kinase: I203_107305, I203_102562.

## Reaction sequence 6
1) Pimeloyl-[acyl-carrier protein] => 8-Amino-7-oxononanoate. Pimeloyl-[acyl-carrier protein] + L-Alanine <=> 8-Amino-7-oxononanoate + Acyl-carrier protein + CO2 (R10124, EC 2.3.1.47). Catalysed by 8-amino-7-oxononanoate synthase: I203_104185 (30160682).
2) New starting compound: Pimeloyl-CoA => 8-Amino-7-oxononanoate. Pimeloyl-CoA + L-Alanine <=> 8-Amino-7-oxononanoate + CoA + CO2 (R03210, EC 2.3.1.47). Catalysed by 8-amino-7-oxononanoate synthase: I203_104185.
3) 8-Amino-7-oxononanoate => 7,8-Diaminononanoate. S-Adenosyl-L-methionine + 8-Amino-7-oxononanoate <=> S-Adenosyl-4-methylthio-2-oxobutanoate + 7,8-Diaminononanoate (R03231, EC 2.6.1.62). Catalysed by bifunctional dethiobiotin synthetase / spermidine---8-amino-7-oxononanoate transaminase: I203_107936 (30164642).
4) 7,8-Diaminononanoate => Dethiobiotin. ATP + 7,8-Diaminononanoate + CO2 <=> ADP + Orthophosphate + Dethiobiotin (R03182, EC 6.3.3.3). Catalysed by bifunctional dethiobiotin synthetase / spermidine---8-amino-7-oxononanoate transaminase: I203_107936.
5) Dethiobiotin => Biotin. Dethiobiotin + Sulfur donor + 2 S-Adenosyl-L-methionine + 2 e- + 2 H+ <=> Biotin + 2 L-Methionine + 2 5'-Deoxyadenosine (R01078, EC 2.8.1.6). Catalysed by biotin synthase: I203_105332 (30160962).

## Reaction sequence 7
1) Tetrahydrofolate => 5,10-Methylenetetrahydrofolate. 5,10-Methylenetetrahydrofolate + Glycine + H2O <=> Tetrahydrofolate + L-Serine (R00945, EC 2.1.2.1). Catalysed by glycine hydroxymethyltransferase: I203_107265 (30161825).
2) 5,10-Methylenetetrahydrofolate <=> 5,10-Methenyltetrahydrofolate. 5,10-Methylenetetrahydrofolate + NADP+ <=> 5,10-Methenyltetrahydrofolate + NADPH (R01220, EC 1.5.1.5). Catalysed by methylenetetrahydrofolate dehydrogenase (NADP+) / methenyltetrahydrofolate cyclohydrolase / formyltetrahydrofolate synthetase: I203_104964 (30159905).
3) 5,10-Methenyltetrahydrofolate <=> 10-Formyltetrahydrofolate. 5,10-Methenyltetrahydrofolate + H2O <=> 10-Formyltetrahydrofolate + H+ (R01655, EC 3.5.4.9). Catalysed by methylenetetrahydrofolate dehydrogenase (NADP+) / methenyltetrahydrofolate cyclohydrolase / formyltetrahydrofolate synthetase: I203_104964.
4) 10-Formyltetrahydrofolate => Tetrahydrofolate. Tetrahydrofolate + Formate + ATP <=> ADP + Orthophosphate + 10-Formyltetrahydrofolate (R00943, EC 6.3.4.3). Catalysed by methylenetetrahydrofolate dehydrogenase (NADP+) / methenyltetrahydrofolate cyclohydrolase / formyltetrahydrofolate synthetase: I203_104964.

## Reaction sequence 8
1) Octanoyl-[acp] => [Glycine cleavage system H]-N6-octanoyl-L-lysine. Octanoyl-[acp] + Glycine cleavage system H <=> [Glycine cleavage system H]-N6-octanoyl-L-lysine + Acyl-carrier protein (R12428, EC 2.3.1.181). Catalysed by lipoyl(octanoyl) transferase 2: I203_104955 (30159914).
2) [Glycine cleavage system H]-N6-octanoyl-L-lysine => Dihydrolipoylprotein. [Glycine cleavage system H]-N6-octanoyl-L-lysine + [Fe-S] cluster scaffold protein carrying a [4Fe-4S]2+ cluster + 2 S-Adenosyl-L-methionine + 2 Reduced [2Fe-2S] ferredoxin + 8 H+ <=> Dihydrolipoylprotein + [Fe-S] cluster scaffold protein + 2 Hydrogen sulfide + 4 Fe2+ + 2 L-Methionine + 2 5'-Deoxyadenosine + 2 Oxidized [2Fe-2S] ferredoxin (R12424, EC 2.8.1.8). Catalysed by lipoyl synthase: I203_103946 (30166066).

## Reaction sequence 9 (genes listed for only part of it)
1) L-Glutamate => L-Glutamyl-tRNA(Glu). tRNA(Glu) + L-Glutamate + ATP <=> L-Glutamyl-tRNA(Glu) + Diphosphate + AMP (R05578, EC 6.1.1.17). Catalysed by glutamyl-tRNA synthetase: I203_106153 (30164442), I203_100136 (30167716).
2) L-Glutamyl-tRNA(Glu) => (S)-4-Amino-5-oxopentanoate. Reaction R04109. No gene is listed for this step.
3) (S)-4-Amino-5-oxopentanoate => 5-Aminolevulinate. 5-Aminolevulinate <=> (S)-4-Amino-5-oxopentanoate (R02272, EC 5.4.3.8). Catalysed by glutamate-1-semialdehyde 2,1-aminomutase: I203_100349 (30165593).
4) 5-Aminolevulinate => Porphobilinogen. Reaction R00036 (I203_103974), as in step 2 of reaction sequence 1.
5) Porphobilinogen => Hydroxymethylbilane. Reaction R00084 (I203_106590), as in step 3 of reaction sequence 1.
6) Hydroxymethylbilane => Uroporphyrinogen III. Reaction R03165 (I203_105771), as in step 4 of reaction sequence 1.
7) Uroporphyrinogen III => Coproporphyrinogen III. Reaction R03197 (I203_107866), as in step 5 of reaction sequence 1.
8) Coproporphyrinogen III => Protoporphyrinogen IX. Reaction R03220 (I203_102975), as in step 6 of reaction sequence 1.
9) Protoporphyrinogen IX => Protoporphyrin. Reaction R03222 (I203_103141), as in step 7 of reaction sequence 1.
10) Protoporphyrin => Heme. Reaction R00310 (I203_100167), as in step 8 of reaction sequence 1.

## Reaction sequence 10 (genes listed for only part of it)
1) GTP => 2,5-Diamino-6-(5-phospho-D-ribosylamino)pyrimidin-4(3H)-one. GTP + 4 H2O <=> Formate + 2,5-Diamino-6-(5-phospho-D-ribosylamino)pyrimidin-4(3H)-one + 2 Orthophosphate (R00425, EC 3.5.4.25). Catalysed by GTP cyclohydrolase II: I203_101223 (30162672).
2) 2,5-Diamino-6-(5-phospho-D-ribosylamino)pyrimidin-4(3H)-one => 2,5-Diamino-6-(5-phospho-D-ribitylamino)pyrimidin-4(3H)-one. 2,5-Diamino-6-(5-phospho-D-ribosylamino)pyrimidin-4(3H)-one + NADH + H+ <=> 2,5-Diamino-6-(5-phospho-D-ribitylamino)pyrimidin-4(3H)-one + NAD+ (R09375, EC 1.1.1.302). Catalysed by 2,5-diamino-6-(ribosylamino)-4(3H)-pyrimidinone 5'-phosphate reductase: I203_100647 (30166631). Alternatively: 2,5-Diamino-6-(5-phospho-D-ribosylamino)pyrimidin-4(3H)-one + NADPH + H+ <=> 2,5-Diamino-6-(5-phospho-D-ribitylamino)pyrimidin-4(3H)-one + NADP+ (R09376, EC 1.1.1.302). Catalysed by 2,5-diamino-6-(ribosylamino)-4(3H)-pyrimidinone 5'-phosphate reductase: I203_100647.
3) 2,5-Diamino-6-(5-phospho-D-ribitylamino)pyrimidin-4(3H)-one => 5-Amino-6-(5'-phospho-D-ribitylamino)uracil. Reaction R09377. No gene is listed for this step.
4) 5-Amino-6-(5'-phospho-D-ribitylamino)uracil => 5-Amino-6-(1-D-ribitylamino)uracil. Reaction R07280. No gene is listed for this step.
5) New starting compound: D-Ribulose 5-phosphate => L-3,4-Dihydroxybutan-2-one 4-phosphate. D-Ribulose 5-phosphate <=> L-3,4-Dihydroxybutan-2-one 4-phosphate + Formate (R07281, EC 4.1.99.12). Catalysed by 3,4-dihydroxy 2-butanone 4-phosphate synthase: I203_102986 (30163777).
6) 5-Amino-6-(1-D-ribitylamino)uracil + L-3,4-Dihydroxybutan-2-one 4-phosphate => 6,7-Dimethyl-8-(D-ribityl)lumazine. 5-Amino-6-(1-D-ribitylamino)uracil + L-3,4-Dihydroxybutan-2-one 4-phosphate <=> 6,7-Dimethyl-8-(D-ribityl)lumazine + 2 H2O + Orthophosphate (R04457, EC 2.5.1.78). Catalysed by 6,7-dimethyl-8-ribityllumazine synthase: I203_105164 (30160798).
7) 6,7-Dimethyl-8-(D-ribityl)lumazine => Riboflavin. 2 6,7-Dimethyl-8-(D-ribityl)lumazine <=> Riboflavin + 5-Amino-6-(1-D-ribitylamino)uracil (R00066, EC 2.5.1.9). Catalysed by riboflavin synthase: I203_101573 (30165438).
8) Riboflavin => FMN. ATP + Riboflavin <=> ADP + FMN (R00549, EC 2.7.1.26). Catalysed by riboflavin kinase: I203_101581 (30165445).
9) FMN => FAD. ATP + FMN <=> Diphosphate + FAD (R00161, EC 2.7.7.2). Catalysed by FAD synthetase: I203_105902 (30161525).

## Reaction sequence 11 (genes listed for only part of it)
1) GTP => Formamidopyrimidine nucleoside triphosphate. GTP + H2O <=> Formamidopyrimidine nucleoside triphosphate (R00428, EC 3.5.4.16). Catalysed by GTP cyclohydrolase IA: I203_108410 (30165118).
2) Formamidopyrimidine nucleoside triphosphate => 2,5-Diaminopyrimidine nucleoside triphosphate. Formamidopyrimidine nucleoside triphosphate + H2O <=> 2,5-Diaminopyrimidine nucleoside triphosphate + Formate (R05046, EC 3.5.4.16). Catalysed by GTP cyclohydrolase IA: I203_108410.
3) 2,5-Diaminopyrimidine nucleoside triphosphate <=> 2,5-Diamino-6-(5'-triphosphoryl-3',4'-trihydroxy-2'-oxopentyl)-amino-4-oxopyrimidine (R05048, EC 3.5.4.16). Catalysed by GTP cyclohydrolase IA: I203_108410.
4) 2,5-Diamino-6-(5'-triphosphoryl-3',4'-trihydroxy-2'-oxopentyl)-amino-4-oxopyrimidine => 7,8-Dihydroneopterin 3'-triphosphate. 7,8-Dihydroneopterin 3'-triphosphate + H2O <=> 2,5-Diamino-6-(5'-triphosphoryl-3',4'-trihydroxy-2'-oxopentyl)-amino-4-oxopyrimidine (R04639, EC 3.5.4.16). Catalysed by GTP cyclohydrolase IA: I203_108410.
5) 7,8-Dihydroneopterin 3'-triphosphate => Dihydroneopterin phosphate. Reaction R04638. No gene is listed for this step.
6) Dihydroneopterin phosphate => 7,8-Dihydroneopterin. Reaction R04621. No gene is listed for this step.
* Alternative to steps 5-6: 7,8-Dihydroneopterin 3'-triphosphate => 7,8-Dihydroneopterin. 7,8-Dihydroneopterin 3'-triphosphate + 3 H2O <=> 7,8-Dihydroneopterin + 3 Orthophosphate (R04620, EC 3.1.3.1). Catalysed by alkaline phosphatase D: I203_105947 (30164236).
7) 7,8-Dihydroneopterin => 6-(Hydroxymethyl)-7,8-dihydropterin. 7,8-Dihydroneopterin <=> Glycolaldehyde + 6-(Hydroxymethyl)-7,8-dihydropterin (R03504, EC 4.1.2.25). Catalysed by dihydroneopterin aldolase / 2-amino-4-hydroxy-6-hydroxymethyldihydropteridine diphosphokinase / dihydropteroate synthase: I203_106365 (30167455).
8) 6-(Hydroxymethyl)-7,8-dihydropterin => 6-Hydroxymethyl-7,8-dihydropterin diphosphate. ATP + 6-(Hydroxymethyl)-7,8-dihydropterin <=> AMP + 6-Hydroxymethyl-7,8-dihydropterin diphosphate (R03503, EC 2.7.6.3). Catalysed by dihydroneopterin aldolase / 2-amino-4-hydroxy-6-hydroxymethyldihydropteridine diphosphokinase / dihydropteroate synthase: I203_106365.
9) From the product of step 7: 6-(Hydroxymethyl)-7,8-dihydropterin => Dihydropteroate. 6-(Hydroxymethyl)-7,8-dihydropterin + 4-Aminobenzoate <=> Dihydropteroate + H2O (R03066, EC 2.5.1.15). Catalysed by dihydroneopterin aldolase / 2-amino-4-hydroxy-6-hydroxymethyldihydropteridine diphosphokinase / dihydropteroate synthase: I203_106365.
10) From the product of step 8: 6-Hydroxymethyl-7,8-dihydropterin diphosphate => Dihydropteroate. 6-Hydroxymethyl-7,8-dihydropterin diphosphate + 4-Aminobenzoate <=> Diphosphate + Dihydropteroate (R03067, EC 2.5.1.15). Catalysed by dihydroneopterin aldolase / 2-amino-4-hydroxy-6-hydroxymethyldihydropteridine diphosphokinase / dihydropteroate synthase: I203_106365.
11) Dihydropteroate => Dihydrofolate. ATP + Dihydropteroate + L-Glutamate <=> ADP + Orthophosphate + Dihydrofolate (R02237, EC 6.3.2.17). Catalysed by folylpolyglutamate synthase: I203_106470 (30167559).
12) Dihydrofolate <=> Tetrahydrofolate. Tetrahydrofolate + NAD+ <=> Dihydrofolate + NADH + H+ (R00936, EC 1.5.1.3). Catalysed by dihydrofolate reductase: I203_107077 (30161638). Alternatively: Tetrahydrofolate + NADP+ <=> Dihydrofolate + NADPH + H+ (R00939, EC 1.5.1.3). Catalysed by dihydrofolate reductase: I203_107077.

## Reaction sequence 12 (genes listed for only part of it)
1) L-Glutamyl-tRNA(Glu) => (S)-4-Amino-5-oxopentanoate. Reaction R04109. No gene is listed for this step.
2) (S)-4-Amino-5-oxopentanoate => 5-Aminolevulinate. Reaction R02272 (I203_100349), as in step 3 of reaction sequence 9.
3) 5-Aminolevulinate => Porphobilinogen. Reaction R00036 (I203_103974), as in step 2 of reaction sequence 1.
4) Porphobilinogen => Hydroxymethylbilane. Reaction R00084 (I203_106590), as in step 3 of reaction sequence 1.
5) Hydroxymethylbilane => Uroporphyrinogen III. Reaction R03165 (I203_105771), as in step 4 of reaction sequence 1.
6) Uroporphyrinogen III => Precorrin 2. 2 S-Adenosyl-L-methionine + Uroporphyrinogen III <=> 2 S-Adenosyl-L-homocysteine + Precorrin 2 (R03194, EC 2.1.1.107). Catalysed by uroporphyrin-III C-methyltransferase: I203_102646 (30163442).
7) Precorrin 2 => Sirohydrochlorin. Precorrin 2 + NAD+ <=> Sirohydrochlorin + NADH + H+ (R03947, EC 1.3.1.76). Catalysed by precorrin-2 dehydrogenase / sirohydrochlorin ferrochelatase: I203_100091 (30167760).
8) Sirohydrochlorin => Siroheme. Siroheme + 2 H+ <=> Fe2+ + Sirohydrochlorin (R02864, EC 4.99.1.4). Catalysed by precorrin-2 dehydrogenase / sirohydrochlorin ferrochelatase: I203_100091.

## Reaction sequence 13 (genes listed for only part of it)
1) L-Glutamyl-tRNA(Glu) => (S)-4-Amino-5-oxopentanoate. Reaction R04109. No gene is listed for this step.
2) (S)-4-Amino-5-oxopentanoate => 5-Aminolevulinate. Reaction R02272 (I203_100349), as in step 3 of reaction sequence 9.
3) 5-Aminolevulinate => Porphobilinogen. Reaction R00036 (I203_103974), as in step 2 of reaction sequence 1.
4) Porphobilinogen => Hydroxymethylbilane. Reaction R00084 (I203_106590), as in step 3 of reaction sequence 1.
5) Hydroxymethylbilane => Uroporphyrinogen III. Reaction R03165 (I203_105771), as in step 4 of reaction sequence 1.
6) Uroporphyrinogen III => Coproporphyrinogen III. Reaction R03197 (I203_107866), as in step 5 of reaction sequence 1.
7) Coproporphyrinogen III => Coproporphyrin III. Coproporphyrinogen III + 3 Oxygen <=> Coproporphyrin III + 3 Hydrogen peroxide (R04178, EC 1.3.3.15). Catalysed by protoporphyrinogen/coproporphyrinogen III oxidase: I203_103141.
8) Coproporphyrin III => Fe-coproporphyrin III. Fe-coproporphyrin III + 2 H+ <=> Coproporphyrin III + Fe2+ (R11329, EC 4.99.1.9). Catalysed by protoporphyrin/coproporphyrin ferrochelatase: I203_100167.
9) Fe-coproporphyrin III => Heme. Reaction R11522. No gene is listed for this step.

## Reaction sequence 14 (genes listed for only part of it)
1) L-Tryptophan => L-Formylkynurenine. L-Tryptophan + Oxygen <=> L-Formylkynurenine (R00678, EC 1.13.11.52). Catalysed by indoleamine 2,3-dioxygenase: I203_106455 (30167543).
2) L-Formylkynurenine => L-Kynurenine. Reaction R01959. No gene is listed for this step.
3) L-Kynurenine => 3-Hydroxy-L-kynurenine. L-Kynurenine + Oxygen + NADPH + H+ <=> 3-Hydroxy-L-kynurenine + NADP+ + H2O (R01960, EC 1.14.13.9). Catalysed by kynurenine 3-monooxygenase: I203_106357 (30167447).
4) 3-Hydroxy-L-kynurenine => 3-Hydroxyanthranilate. 3-Hydroxy-L-kynurenine + H2O <=> 3-Hydroxyanthranilate + L-Alanine (R02668, EC 3.7.1.3). Catalysed by kynureninase: I203_106329 (30167419).
5) 3-Hydroxyanthranilate => 2-Amino-3-carboxymuconate semialdehyde. 3-Hydroxyanthranilate + Oxygen <=> 2-Amino-3-carboxymuconate semialdehyde (R02665, EC 1.13.11.6). Catalysed by 3-hydroxyanthranilate 3,4-dioxygenase: I203_108546 (30165254).
6) 2-Amino-3-carboxymuconate semialdehyde => Quinolinate. Quinolinate + H2O <=> 2-Amino-3-carboxymuconate semialdehyde (R04293). Non-enzymatic.
7) Quinolinate => Nicotinate D-ribonucleotide. Nicotinate D-ribonucleotide + Diphosphate + CO2 <=> Quinolinate + 5-Phospho-alpha-D-ribose 1-diphosphate (R03348, EC 2.4.2.19). Catalysed by nicotinate-nucleotide pyrophosphorylase (carboxylating): I203_106330 (30167420).
8) Nicotinate D-ribonucleotide => Deamino-NAD+. ATP + Nicotinate D-ribonucleotide <=> Diphosphate + Deamino-NAD+ (R03005, EC 2.7.7.1, 2.7.7.18). Catalysed by nicotinamide mononucleotide adenylyltransferase: I203_100086 (30167765).
9) Deamino-NAD+ => NAD+. ATP + Deamino-NAD+ + L-Glutamine + H2O <=> AMP + Diphosphate + NAD+ + L-Glutamate (R00257, EC 6.3.5.1). Catalysed by NAD+ synthase (glutamine-hydrolysing): I203_105759 (30161384).

## Reaction sequence 15 (genes listed for only part of it)
1) D-Glucose 1-phosphate => UDP-glucose. UTP + D-Glucose 1-phosphate <=> Diphosphate + UDP-glucose (R00289, EC 2.7.7.9). Catalysed by UTP--glucose-1-phosphate uridylyltransferase: I203_106498 (30166819).
2) UDP-glucose => UDP-glucuronate. UDP-glucose + H2O + 2 NAD+ <=> UDP-glucuronate + 2 NADH + 2 H+ (R00286, EC 1.1.1.22). Catalysed by UDPglucose 6-dehydrogenase: I203_102639 (30163435).
3) UDP-glucuronate => beta-D-Glucuronoside. Reaction R01383. No gene is listed for this step.
4) beta-D-Glucuronoside => D-Glucuronate. H2O + beta-D-Glucuronoside <=> D-Glucuronate + Alcohol (R01478, EC 3.2.1.31). Catalysed by beta-glucuronidase: I203_101813 (30167193).
5) D-Glucuronate => L-Gulonate. L-Gulonate + NADP+ <=> D-Glucuronate + NADPH + H+ (R01481, EC 1.1.1.2). Catalysed by alcohol dehydrogenase (NADP+): I203_107311 (30161869), I203_102003 (30163012), I203_101533 (30165398), I203_100755 (30166526), I203_100454 (30166840).
6) L-Gulonate => L-Gulono-1,4-lactone. L-Gulono-1,4-lactone + H2O <=> L-Gulonate (R02933, EC 3.1.1.17). Catalysed by gluconolactonase: I203_107095 (30161656), I203_105988 (30164278), I203_101807 (30167187).
7) L-Gulono-1,4-lactone => Ascorbate. L-Gulono-1,4-lactone + Oxygen <=> L-xylo-Hexulonolactone + Hydrogen peroxide (R03184, EC 1.1.3.8). Catalysed by L-gulonolactone oxidase: I203_101969 (30162975). Then: Ascorbate <=> L-xylo-Hexulonolactone (R00647). Non-enzymatic. Alternatively: L-Gulono-1,4-lactone + Oxygen <=> Ascorbate + Hydrogen peroxide (R10053, EC 1.1.3.8). Catalysed by L-gulonolactone oxidase: I203_101969.

## Reaction sequence 16 (genes listed for only part of it)
1) Pantothenate => D-4'-Phosphopantothenate. ATP + Pantothenate <=> ADP + D-4'-Phosphopantothenate (R03018, EC 2.7.1.33). Catalysed by type II pantothenate kinase: I203_106488 (30166829).
2) D-4'-Phosphopantothenate => (R)-4'-Phosphopantothenoyl-L-cysteine. ATP + D-4'-Phosphopantothenate + L-Cysteine <=> AMP + Diphosphate + (R)-4'-Phosphopantothenoyl-L-cysteine (R04230, EC 6.3.2.51). Catalysed by phosphopantothenate---cysteine ligase (ATP): I203_104482 (30160388).
3) (R)-4'-Phosphopantothenoyl-L-cysteine => Pantetheine 4'-phosphate. (R)-4'-Phosphopantothenoyl-L-cysteine <=> Pantetheine 4'-phosphate + CO2 (R03269, EC 4.1.1.36). Catalysed by phosphopantothenoylcysteine decarboxylase: I203_104084 (30166203).
4) Pantetheine 4'-phosphate => Dephospho-CoA. Reaction R03035. No gene is listed for this step.
5) Dephospho-CoA => CoA. ATP + Dephospho-CoA <=> ADP + CoA (R00130, EC 2.7.1.24). Catalysed by dephospho-CoA kinase: I203_106364 (30167454).

## Reaction sequence 17 (genes listed for only part of it)
1) L-Valine <=> 3-Methyl-2-oxobutanoic acid. L-Valine + 2-Oxoglutarate <=> 3-Methyl-2-oxobutanoic acid + L-Glutamate (R01214, EC 2.6.1.42). Catalysed by branched-chain amino acid aminotransferase: I203_105403 (30161032), I203_101707 (30167086).
2) 3-Methyl-2-oxobutanoic acid => 2-Dehydropantoate. Reaction R01226. No gene is listed for this step.
3) 2-Dehydropantoate => (R)-Pantoate. (R)-Pantoate + NADP+ <=> 2-Dehydropantoate + NADPH + H+ (R02472, EC 1.1.1.169). Catalysed by 2-dehydropantoate 2-reductase: I203_105132 (30160769), I203_100977 (30162430).
4) New starting compound: L-Aspartate => beta-Alanine. Reaction R00489. No gene is listed for this step.
5) (R)-Pantoate + beta-Alanine => Pantothenate. ATP + (R)-Pantoate + beta-Alanine <=> AMP + Diphosphate + Pantothenate (R02473, EC 6.3.2.1). Catalysed by pantoate--beta-alanine ligase: I203_107568 (30162131).

## Reaction sequence 18
1) L-Glutamate => gamma-L-Glutamyl-L-cysteine. ATP + L-Glutamate + L-Cysteine <=> ADP + Orthophosphate + gamma-L-Glutamyl-L-cysteine (R00894, EC 6.3.2.2). Catalysed by glutamate---cysteine ligase catalytic subunit: I203_101721 (30167099).
2) gamma-L-Glutamyl-L-cysteine => Glutathione. ATP + gamma-L-Glutamyl-L-cysteine + Glycine <=> ADP + Orthophosphate + Glutathione (R00497, EC 6.3.2.3). Catalysed by glutathione synthase: I203_107442 (30162008).

## Further reactions
* 4-Amino-2-methyl-5-(phosphooxymethyl)pyrimidine => 4-Amino-5-hydroxymethyl-2-methylpyrimidine diphosphate. ATP + 4-Amino-2-methyl-5-(phosphooxymethyl)pyrimidine <=> ADP + 4-Amino-5-hydroxymethyl-2-methylpyrimidine diphosphate (R04509, EC 2.7.4.7). Catalysed by hydroxymethylpyrimidine/phosphomethylpyrimidine kinase / thiaminase: I203_105057 (30168217).
* 4-Amino-5-hydroxymethyl-2-methylpyrimidine diphosphate + 2-(2-Carboxy-4-methylthiazol-5-yl)ethyl phosphate => Thiamin monophosphate. 4-Amino-5-hydroxymethyl-2-methylpyrimidine diphosphate + 2-(2-Carboxy-4-methylthiazol-5-yl)ethyl phosphate <=> Thiamin monophosphate + Diphosphate + CO2 (R10712, EC 2.5.1.3). Catalysed by thiamine-phosphate diphosphorylase / hydroxyethylthiazole kinase: I203_103439 (30165955).
* D-Fructose 6-phosphate => D-Mannose 6-phosphate. D-Mannose 6-phosphate <=> D-Fructose 6-phosphate (R00772, EC 5.3.1.8). Catalysed by mannose-6-phosphate isomerase: I203_107117 (30161679), I203_100477 (30166864).
* D-Mannose 6-phosphate <=> D-Mannose 1-phosphate (R01818, EC 5.4.2.8). Catalysed by phosphomannomutase: I203_106289 (30164575).
* D-Mannose 1-phosphate => GDP-mannose. GTP + D-Mannose 1-phosphate <=> Diphosphate + GDP-mannose (R00885, EC 2.7.7.13). Catalysed by mannose-1-phosphate guanylyltransferase: I203_104767 (30160102), I203_100523 (30166910).
* 2-Oxo-3-hydroxy-4-phosphobutanoate <=> O-Phospho-4-hydroxy-L-threonine. O-Phospho-4-hydroxy-L-threonine + 2-Oxoglutarate <=> 2-Oxo-3-hydroxy-4-phosphobutanoate + L-Glutamate (R05085, EC 2.6.1.52). Catalysed by phosphoserine aminotransferase: I203_101439 (30165307).
* Pyridoxine phosphate => Pyridoxal phosphate. Pyridoxine phosphate + Oxygen <=> Hydrogen peroxide + Pyridoxal phosphate (R00278, EC 1.4.3.5). Catalysed by pyridoxamine 5'-phosphate oxidase: I203_107122 (30161684), I203_101061 (30162510).
* 3-Aminopropanal => beta-Alanine. 3-Aminopropanal + NAD+ + H2O <=> beta-Alanine + NADH + H+ (R00904, EC 1.2.1.3). Catalysed by aldehyde dehydrogenase (NAD+): I203_104745 (30160124), I203_105351 (30160981), I203_100418 (30165525), I203_105095 (30168235).
* 8-Amino-7-(carboxyamino)nonanoate => Dethiobiotin. 8-Amino-7-(carboxyamino)nonanoate + ATP <=> Dethiobiotin + ADP + Orthophosphate (R12934, EC 6.3.3.3). Catalysed by bifunctional dethiobiotin synthetase / spermidine---8-amino-7-oxononanoate transaminase: I203_107936.
* [Lipoyl-carrier protein E2]-N6-octanoyl-L-lysine => Enzyme N6-(dihydrolipoyl)lysine. [Lipoyl-carrier protein E2]-N6-octanoyl-L-lysine + [Fe-S] cluster scaffold protein carrying a [4Fe-4S]2+ cluster + 2 S-Adenosyl-L-methionine + 2 Reduced [2Fe-2S] ferredoxin + 8 H+ <=> Enzyme N6-(dihydrolipoyl)lysine + [Fe-S] cluster scaffold protein + 2 Hydrogen sulfide + 4 Fe2+ + 2 L-Methionine + 2 5'-Deoxyadenosine + 2 Oxidized [2Fe-2S] ferredoxin (R12423, EC 2.8.1.8). Catalysed by lipoyl synthase: I203_103946.
* D-Ribose 5-phosphate + D-Glyceraldehyde 3-phosphate + L-Glutamine => Pyridoxal phosphate. D-Ribose 5-phosphate + D-Glyceraldehyde 3-phosphate + L-Glutamine <=> Pyridoxal phosphate + L-Glutamate + 3 H2O + Orthophosphate (R10089, EC 4.3.3.6). Catalysed by pyridoxal 5'-phosphate synthase pdxS subunit: I203_106078 (30164367); pyridoxal 5'-phosphate synthase pdxT subunit: I203_106169 (30164458).
* Chorismate => 4-Amino-4-deoxychorismate. Chorismate + L-Glutamine <=> 4-Amino-4-deoxychorismate + L-Glutamate (R01716, EC 2.6.1.85). Catalysed by para-aminobenzoate synthetase: I203_105412 (30161041).
* 4-Amino-4-deoxychorismate => 4-Aminobenzoate. 4-Amino-4-deoxychorismate <=> 4-Aminobenzoate + Pyruvate (R05553, EC 4.1.3.38). Catalysed by 4-amino-4-deoxychorismate lyase: I203_105982 (30164272).
* Phylloquinone => Phylloquinol. Phylloquinone + NADH + H+ <=> Phylloquinol + NAD+ (R03816, EC 1.6.5.2). Catalysed by NAD(P)H dehydrogenase (quinone): I203_108439 (30165147), I203_108440 (30165148).
* Heme O => Heme A. Heme O + H2O + 2 Acceptor <=> Heme A + 2 Reduced acceptor (R07412, EC 1.17.99.9). Catalysed by heme a synthase: I203_100300 (30165640).
* GTP => 7,8-Dihydroneopterin 3'-triphosphate. GTP + H2O <=> 7,8-Dihydroneopterin 3'-triphosphate + Formate (R00424, EC 3.5.4.16). Catalysed by GTP cyclohydrolase IA: I203_108410.
* 4-Methyl-5-(2-phosphooxyethyl)thiazole + 4-Amino-5-hydroxymethyl-2-methylpyrimidine diphosphate => Thiamin monophosphate. 4-Amino-5-hydroxymethyl-2-methylpyrimidine diphosphate + 4-Methyl-5-(2-phosphooxyethyl)thiazole <=> Diphosphate + Thiamin monophosphate (R03223, EC 2.5.1.3). Catalysed by thiamine-phosphate diphosphorylase / hydroxyethylthiazole kinase: I203_103439.
* Menaquinone => Menaquinol. Menaquinone + H+ + NADH <=> Menaquinol + NAD+ (R02964, EC 1.6.5.2). Catalysed by NAD(P)H dehydrogenase (quinone): I203_108439, I203_108440.
* NAD+ => NADP+. ATP + NAD+ <=> ADP + NADP+ (R00104, EC 2.7.1.23). Catalysed by NAD+ kinase: I203_103400 (30165920).
* 6-Hydroxymethyl-7,8-dihydropterin diphosphate => N-[(7,8-Dihydropterin-6-yl)methyl]-4-(beta-D-ribofuranosyl)aniline 5'-phosphate. 6-Hydroxymethyl-7,8-dihydropterin diphosphate + 4-(beta-D-Ribofuranosyl)aniline 5'-phosphate <=> N-[(7,8-Dihydropterin-6-yl)methyl]-4-(beta-D-ribofuranosyl)aniline 5'-phosphate + Diphosphate (R10339, EC 2.5.1.105). Catalysed by 7,8-dihydropterin-6-yl-methyl-4-(beta-D-ribofuranosyl)aminobenzene 5'-phosphate synthase: I203_101358 (30162809).
* Dihydrofolate <=> Folate. Dihydrofolate + NAD+ <=> Folate + NADH + H+ (R02235, EC 1.5.1.3). Catalysed by dihydrofolate reductase: I203_107077.
* Folate => Tetrahydrofolate. Tetrahydrofolate + 2 NAD+ <=> Folate + 2 NADH + 2 H+ (R00937, EC 1.5.1.3). Catalysed by dihydrofolate reductase: I203_107077.
* Tetrahydrofolate <=> THF-L-glutamate. ATP + Tetrahydrofolate + L-Glutamate <=> ADP + Orthophosphate + THF-L-glutamate (R00942, EC 6.3.2.17). Catalysed by folylpolyglutamate synthase: I203_106470.
* Folate => Tetrahydrofolate. Tetrahydrofolate + 2 NADP+ <=> Folate + 2 NADPH + 2 H+ (R00940, EC 1.5.1.3). Catalysed by dihydrofolate reductase: I203_107077.
* Dihydrofolate <=> Folate. Dihydrofolate + NADP+ <=> Folate + NADPH + H+ (R02236, EC 1.5.1.3). Catalysed by dihydrofolate reductase: I203_107077.
* Thiamine => 5-(2-Hydroxyethyl)-4-methylthiazole + 4-Amino-5-hydroxymethyl-2-methylpyrimidine. Thiamine + H2O <=> 4-Amino-5-hydroxymethyl-2-methylpyrimidine + 5-(2-Hydroxyethyl)-4-methylthiazole + H+ (R02133, EC 3.5.99.2). Catalysed by hydroxymethylpyrimidine/phosphomethylpyrimidine kinase / thiaminase: I203_105057.
* 4-Amino-5-hydroxymethyl-2-methylpyrimidine => 4-Amino-2-methyl-5-(phosphooxymethyl)pyrimidine. ATP + 4-Amino-5-hydroxymethyl-2-methylpyrimidine <=> ADP + 4-Amino-2-methyl-5-(phosphooxymethyl)pyrimidine (R03471, EC 2.7.1.49). Catalysed by hydroxymethylpyrimidine/phosphomethylpyrimidine kinase / thiaminase: I203_105057.
* 5-(2-Hydroxyethyl)-4-methylthiazole => 4-Methyl-5-(2-phosphooxyethyl)thiazole. ATP + 5-(2-Hydroxyethyl)-4-methylthiazole <=> ADP + 4-Methyl-5-(2-phosphooxyethyl)thiazole (R04448, EC 2.7.1.50). Catalysed by thiamine-phosphate diphosphorylase / hydroxyethylthiazole kinase: I203_103439.
* Enzyme N6-(dihydrolipoyl)lysine <=> Enzyme N6-(lipoyl)lysine. Enzyme N6-(dihydrolipoyl)lysine + NAD+ <=> Enzyme N6-(lipoyl)lysine + NADH + H+ (R07618, EC 1.8.1.4). Catalysed by dihydrolipoyl dehydrogenase: I203_107498 (30162063).
* Pyridoxal <=> Pyridoxal phosphate. Pyridoxal phosphate + H2O <=> Pyridoxal + Orthophosphate (R00173, EC 3.1.3.74). Catalysed by pyridoxal phosphate phosphatase PHOSPHO2: I203_103364 (30165884).
* Pyridoxal <=> Pyridoxal phosphate. ATP + Pyridoxal <=> ADP + Pyridoxal phosphate (R00174, EC 2.7.1.35). Catalysed by pyridoxine kinase: I203_103957 (30166076).
* L-Methionine => S-Adenosyl-L-methionine. Orthophosphate + Diphosphate + S-Adenosyl-L-methionine <=> ATP + L-Methionine + H2O (R00177, EC 2.5.1.6). Catalysed by S-adenosylmethionine synthetase: I203_105588 (30161214), I203_108111 (30164818).
* Nicotinamide => Nicotinate. Nicotinamide + H2O <=> Nicotinate + Ammonia (R01268, EC 3.5.1.19). Catalysed by nicotinamidase: I203_100765 (30166516).
* Nicotinate => Nicotinate D-ribonucleotide. Nicotinate D-ribonucleotide + Diphosphate + ADP + Orthophosphate <=> Nicotinate + 5-Phospho-alpha-D-ribose 1-diphosphate + ATP + H2O + H+ (R01724, EC 6.3.4.21). Catalysed by nicotinate phosphoribosyltransferase: I203_102322 (30166252).
* Pyridoxine <=> Pyridoxine phosphate. ATP + Pyridoxine <=> ADP + Pyridoxine phosphate (R01909, EC 2.7.1.35). Catalysed by pyridoxine kinase: I203_103957.
* Pyridoxine <=> Pyridoxine phosphate. Pyridoxine + Orthophosphate <=> Pyridoxine phosphate + H2O (R01911, EC 3.1.3.74). Catalysed by pyridoxal phosphate phosphatase PHOSPHO2: I203_103364.
* L-Cysteine => [Enzyme]-S-sulfanylcysteine. [Enzyme]-cysteine + L-Cysteine <=> [Enzyme]-S-sulfanylcysteine + L-Alanine (R07460, EC 2.8.1.7). Catalysed by cysteine desulfurase: I203_107605 (30162166).
* Octanoic acid => [Lipoyl-carrier protein E2]-N6-octanoyl-L-lysine. ATP + Octanoic acid + Lipoyl-carrier protein E2 <=> [Lipoyl-carrier protein E2]-N6-octanoyl-L-lysine + AMP + Diphosphate (R12429, EC 6.3.1.20). Catalysed by lipoate---protein ligase: I203_108057 (30164764).
* 7,8-Dihydrobiopterin => Tetrahydrobiopterin. Tetrahydrobiopterin + NADP+ <=> 7,8-Dihydrobiopterin + NADPH + H+ (R11765, EC 1.5.1.3). Catalysed by dihydrofolate reductase: I203_107077.
* THF-polyglutamate <=> THF-polyglutamate. ATP + THF-polyglutamate(n) + L-Glutamate <=> ADP + Orthophosphate + THF-polyglutamate(n+1) (R04241, EC 6.3.2.17). Catalysed by folylpolyglutamate synthase: I203_106470.

Name of this pathway: Biosynthesis of cofactors - Kwoniella mangroviensis
KEGG pathway kmg01240
Class: Pathway map

## Modules complete in this genome
* Ubiquinone biosynthesis, eukaryotes, 4-hydroxybenzoate + polyprenyl-PP => ubiquinone (M00128)
* Adenine ribonucleotide biosynthesis, IMP => ADP,ATP (M00049)
* De novo pyrimidine biosynthesis, glutamine (+ PRPP) => UMP (M00051)
* Pyrimidine ribonucleotide biosynthesis, UMP => UDP/UTP,CDP/CTP (M00052)
* C1-unit interconversion, eukaryotes (M00141)
* Biotin biosynthesis, pimeloyl-ACP/CoA => biotin (M00123)
* Heme biosynthesis, animals and fungi, glycine => heme (M00868)
* Lipoic acid biosynthesis, eukaryotes, octanoyl-ACP => dihydrolipoyl-H (M00882)
* Pyridoxal phosphate biosynthesis, R5P + glyceraldehyde-3P + glutamine => pyridoxal-P (M00916)
